One subsystem of Zea_mays_SEED_model (pascalschlaepferprivate/fba_model_tests), a genome-scale metabolic model of Zea mays: 14 reactions and 2 genes.
The model file names no subsystems; reactions are grouped by the subsystem or pathway that their identifiers have in BiGG, VMH, KEGG or MetaCyc, so a group may be only a fragment of its pathway.

1. Pyridoxine:NADP+ 4-oxidoreductase, EC 1.1.1.65
   NADP + Pyridoxol <=> NADPH + H+ + Pyridoxal  (cytosol_0)
   Genes: GRMZM2G022130

2. pyridoxal-5'-phosphate phosphohydrolase, EC 3.1.3.74
   H2O + Pyridoxal phosphate <=> Phosphate + Pyridoxal  (cytosol_0)
   Genes: unknown gene

3. ATP:pyridoxal 5'-phosphotransferase, EC 2.7.1.35
   ATP + Pyridoxal => ADP + Pyridoxal phosphate + H+  (cytosol_0)
   Genes: LOC100283562 [GRMZM2G069758]

4. Pyridoxamine:pyruvate aminotransferase, EC 2.6.1.30
   Pyruvate + PM <=> L-Alanine + Pyridoxal  (cytosol_0)
   Genes: unknown gene

5. Pyridoxine:NADP+ 4-oxidoreductase, EC 1.1.1.65
   NADP + Pyridoxol <=> NADPH + H+ + Pyridoxal  (stroma_0)
   Genes: GRMZM2G022130

6. ATP:pyridoxal 5'-phosphotransferase, EC 2.7.1.35
   ATP + Pyridoxal => ADP + Pyridoxal phosphate + H+  (stroma_0)
   Genes: LOC100283562 [GRMZM2G069758]

7. ATP pyridoxine 5 phosphotransferase, EC 2.7.1.-, 2.7.1.35
   ATP + Pyridoxol => ADP + H+ + Pyridoxine phosphate  (cytosol_0)
   Genes: LOC100283562 [GRMZM2G069758]

8. Pyridoxine 5-phosphate:oxygen oxidoreductase (deaminating), EC 1.4.3.5
   O2 + Pyridoxine phosphate => Pyridoxal phosphate + H2O2  (cytosol_0)
   Genes: unknown gene

9. ATP pyridoxine 5 phosphotransferase d0, EC 2.7.1.-, 2.7.1.35
   ATP + Pyridoxol => ADP + H+ + Pyridoxine phosphate  (stroma_0)
   Genes: LOC100283562 [GRMZM2G069758]

10. Pyridoxine 5-phosphate:oxygen oxidoreductase (deaminating), EC 1.4.3.5
   O2 + Pyridoxine phosphate => Pyridoxal phosphate + H2O2  (stroma_0)
   Genes: unknown gene

11. ATP:pyridoxal 5'-phosphotransferase, EC 2.7.1.35
   ATP + PM => ADP + H+ + Pyridoxamine phosphate  (cytosol_0)
   Genes: LOC100283562 [GRMZM2G069758]

12. Pyridoxamine-5'-phosphate:oxygen oxidoreductase (deaminating), EC 1.4.3.5
   H2O + O2 + Pyridoxamine phosphate => NH3 + Pyridoxal phosphate + H2O2  (cytosol_0)
   Genes: unknown gene

13. ATP:pyridoxal 5'-phosphotransferase, EC 2.7.1.35
   ATP + PM => ADP + H+ + Pyridoxamine phosphate  (stroma_0)
   Genes: LOC100283562 [GRMZM2G069758]

14. Pyridoxamine-5'-phosphate:oxygen oxidoreductase (deaminating), EC 1.4.3.5
   H2O + O2 + Pyridoxamine phosphate => NH3 + Pyridoxal phosphate + H2O2  (stroma_0)
   Genes: unknown gene

Genes: LOC100283562, GRMZM2G022130

Subsystem: Vitamin B6 metabolism